1262700.0 (lanl/friendlyNets): Starch and sucrose metabolism
Organism: Anaerotruncus sp. CAG:528
7 reactions and 7 genes.
The model file names no subsystems; reactions are grouped by the subsystem or pathway that their identifiers have in BiGG, VMH, KEGG or MetaCyc, so a group may be only a fragment of its pathway.

reaction | equation | compartment | EC | gene rule | PMID
rxn00022_c0: maltose glucohydrolase | H2O + Maltose -> 2 D-Glucose | cytosol | 3.2.1.20 | CDA13404.1 | -
rxn08127_c0: Amylomaltase (maltotetraose) | Maltose + Maltotetraose <-> D-Glucose + Maltopentaose | cytosol | 2.4.1.25, 2.4.1.8, 3.2.1.20 | CDA13015.1 | -
rxn01132_c0: Maltose:phosphate 1-beta-D-glucosyltransferase | Phosphate + Maltose <-> beta-D-Glucose 1-phosphate + D-Glucose | cytosol | 2.4.1.8 | CDA12801.1 | -
rxn08128_c0: Amylomaltase (maltopentaose) | Maltose + Maltopentaose <-> Maltohexaose + D-Glucose | cytosol | 2.4.1.25, 2.4.1.8, 3.2.1.20 | CDA13015.1 | -
rxn08126_c0: Amylomaltase (maltotriose) | Amylotriose + Maltose <-> D-Glucose + Maltotetraose | cytosol | 2.4.1.25, 2.4.1.8, 3.2.1.20 | CDA13015.1 | -
rxn00695_c0: ATP:alpha-D-glucose-1-phosphate adenylyltransferase | ATP + Glucose-1-phosphate -> ADPglucose + PPi | cytosol | 2.7.7.27 | CDA13192.1 and CDA13193.1 | -
rxn00222_c0: cellobiose glucohydrolase | CELB + H2O -> 2 D-Glucose | cytosol | 3.2.1.21, 3.2.1.74 | CDA12149.1 or CDA11898.1 | -